One subsystem of SRR9219862.asm1 (Gibbons-Lab/2021_microbiome_course_data), a genome-scale metabolic model of an organism or community that the file does not name: 3 reactions and 5 genes.
The model file names no subsystems; reactions are grouped by the subsystem or pathway that their identifiers have in BiGG, VMH, KEGG or MetaCyc, so a group may be only a fragment of its pathway.

1. FORMATE-DEHYDROGENASE-NADP+-RXN
   Formate + Nicotinamide adenine dinucleotide phosphate -> CO2 + Nicotinamide adenine dinucleotide phosphate - reduced  (cytosol)
   Genes: k141_1218_16 or k141_625_24

2. NADH dehydrogenase (ubiquinone-8 & 3.5 protons), EC 1.6.5.3
   4.5 H+ [cytosol] + Nicotinamide adenine dinucleotide - reduced [cytosol] + Ubiquinone-8 [cytosol] -> 3.5 H+ [extracellular space] + Nicotinamide adenine dinucleotide [cytosol] + Ubiquinol-8 [cytosol]
   Genes: k141_1080_48

3. Succinyl-coA reductase (NADPH), EC 1.2.1.76
   H+ + Nicotinamide adenine dinucleotide phosphate - reduced + Succinyl-CoA <-> Coenzyme A + Nicotinamide adenine dinucleotide phosphate + Succinic semialdehyde  (cytosol)
   Genes: k141_1208_2 or k141_1212_124

Subsystem: Oxidoreduction of electron transfer metabolites